Xylene degradation in Legionella lansingensis
Subsystem of 45067.5 (emmamglass/PATHGENN), a genome-scale metabolic model of Legionella lansingensis. It holds 3 reactions and 2 genes.
The model file names no subsystems; reactions are grouped by the subsystem or pathway that their identifiers have in BiGG, VMH, KEGG or MetaCyc, so a group may be only a fragment of its pathway.
Gene identifiers with a prefix, such as mmyr:MXMO3_00061, appear to be sequence matches in KEGG and can belong to other species.

reaction | equation | compartment | EC | gene rule | PMID
4-Methylcatechol:oxygen 2,3-oxidoreductase(decyclizing) | 4-Methylcatechol + O2 → 2-Hydroxy-5-methyl-cis,cis-muconic semialdehyde + H+ | cytosol | 1.13.11.2 | mmyr:MXMO3_00061 | -
2-Hydroxy-5-methyl-cis,cis-muconic-semialdehyde formylhydrolase | 2-Hydroxy-5-methyl-cis,cis-muconic semialdehyde + H2O → 2-Hydroxy-cis-hex-2,4-dienoate + Formate + H+ | cytosol | 3.7.1.9 | acib:ACBT_0256 | -
3-Methylcatechol:oxygen 2,3-oxidoreductase(decyclizing) | 3-Methylcatechol + O2 → 2-Hydroxy-6-oxo-hept-2,4-dienoate + H+ | cytosol | 1.13.11.2 | mmyr:MXMO3_00061 | -

Genes: acib:ACBT_0256, mmyr:MXMO3_00061